filtered-Reactions.tbl (DriesClose/Validation-PaRMMoSaHN): adenosine deoxyribonucleotides de novo biosynthesis II
Organism: an organism or community that the file does not name
9 reactions and 3 genes.

1. Anaerobic Adenosine desoxribonucleotide-triphosphate reductase, EC 1.1.98.6
   H+ + ATP + Formate => H2O + CO2 + dATP  (cytosol)
   Genes: EABAIN_01565

2. Anaerobic Cytosine desoxribonucleotide-triphosphate reductase, EC 1.1.98.6
   H+ + Formate + CTP => H2O + CO2 + dCTP  (cytosol)
   Genes: EABAIN_01565

3. Anaerobic Guanine desoxribonucleotide-triphosphate reductase, EC 1.1.98.6
   H+ + Formate + GTP => H2O + CO2 + dGTP  (cytosol)
   Genes: EABAIN_01565

4. Anaerobic Uridine desoxribonucleotide-triphosphate reductase, EC 1.1.98.6
   H+ + UTP + Formate => H2O + CO2 + dUTP  (cytosol)
   Genes: EABAIN_01565

5. 2'-Deoxyadenosine 5'-diphosphate:oxidized-thioredoxin 2'-oxidoreductase, EC 1.17.4.1
   ADP + trdrd => H2O + dADP + trdox  (cytosol)
   Genes: EABAIN_05545 and EABAIN_05550
   KEGG R02017; MetaNetX MNXR104060

6. 2'-Deoxyribonucleoside diphosphate:oxidized-thioredoxin 2'-oxidoreductase, EC 1.17.4.1
   H2O + trdox + 2'-Deoxyribonucleoside diphosphate <=> trdrd + Ribonucleoside diphosphate  (cytosol)
   Genes: EABAIN_05545 and EABAIN_05550
   KEGG R04294; MetaNetX MNXR108790

7. 2'-Deoxyguanosine 5'-diphosphate:oxidized-thioredoxin 2'-oxidoreductase, EC 1.17.4.1
   GDP + trdrd => H2O + dGDP + trdox  (cytosol)
   Genes: EABAIN_05545 and EABAIN_05550
   KEGG R02019; MetaNetX MNXR104062

8. 2'-Deoxyuridine 5'-diphosphate:oxidized-thioredoxin 2'-oxidoreductase, EC 1.17.4.1
   UDP + trdrd => H2O + dUDP + trdox  (cytosol)
   Genes: EABAIN_05545 and EABAIN_05550
   KEGG R02018; MetaNetX MNXR104066

9. 2'-Deoxycytidine diphosphate:oxidized-thioredoxin 2'-oxidoreductase, EC 1.17.4.1
   CDP + trdrd => H2O + dCDP + trdox  (cytosol)
   Genes: EABAIN_05545 and EABAIN_05550
   KEGG R02024; MetaNetX MNXR104064